Shewanella_baltica_S14_bc11_testmultiplegenomes (TheMEMOLab/SalmonMicrobialGenomeAtlas_SMGA): Reactions with no subsystem (part 2 of 3)
Organism: Shewanella baltica
301 reactions and 250 genes.

114. 10 Formyltetrahydrofolate L glutamate ligase ADP forming (R_rxn01210), EC 6.3.2.12, 6.3.2.17
   ATP + L-Glutamate + 10-Formyltetrahydrofolate -> H+ + ADP + Phosphate + 10-Formyltetrahydrofolyl L-glutamate  (cytosol)
   Genes: (Shewanella_baltica_S14_bc11__testmultiplegenomes.RAST.CDS.1618 or Shewanella_baltica_S14_bc11__testmultiplegenomes.RAST.CDS.1617) and (Shewanella_baltica_S14_bc11__testmultiplegenomes.RAST.CDS.1618 or Shewanella_baltica_S14_bc11__testmultiplegenomes.RAST.CDS.1617)

115. gamma glutamyltranspeptidase family protein (R_rxn02792), EC 2.3.2.2
   H+ + L-Glutamate + L-3-Cyanoalanine -> H2O + CO2 + Gamma-Glutamyl-3-aminopropiononitrile  (cytosol)
   Genes: Shewanella_baltica_S14_bc11__testmultiplegenomes.RAST.CDS.1743 or Shewanella_baltica_S14_bc11__testmultiplegenomes.RAST.CDS.676

116. methionyl aminopeptidase (R_rxn12640)
   H2O + alaglu <-> L-Glutamate + L-Alanine  (cytosol)
   Genes: Shewanella_baltica_S14_bc11__testmultiplegenomes.RAST.CDS.3072 or (Shewanella_baltica_S14_bc11__testmultiplegenomes.RAST.CDS.2535 or Shewanella_baltica_S14_bc11__testmultiplegenomes.RAST.CDS.2042) or (Shewanella_baltica_S14_bc11__testmultiplegenomes.RAST.CDS.927 or Shewanella_baltica_S14_bc11__testmultiplegenomes.RAST.CDS.2492) or (Shewanella_baltica_S14_bc11__testmultiplegenomes.RAST.CDS.3279 or Shewanella_baltica_S14_bc11__testmultiplegenomes.RAST.CDS.891) or (Shewanella_baltica_S14_bc11__testmultiplegenomes.RAST.CDS.2535 or Shewanella_baltica_S14_bc11__testmultiplegenomes.RAST.CDS.2042) or Shewanella_baltica_S14_bc11__testmultiplegenomes.RAST.CDS.3740

117. RXN0 6975c (R_rxn12633), EC 3.4.13.18
   H2O + alaasp <-> L-Alanine + L-Aspartate  (cytosol)
   Genes: Shewanella_baltica_S14_bc11__testmultiplegenomes.RAST.CDS.3072 or (Shewanella_baltica_S14_bc11__testmultiplegenomes.RAST.CDS.2042 or Shewanella_baltica_S14_bc11__testmultiplegenomes.RAST.CDS.2535) or (Shewanella_baltica_S14_bc11__testmultiplegenomes.RAST.CDS.2492 or Shewanella_baltica_S14_bc11__testmultiplegenomes.RAST.CDS.927) or (Shewanella_baltica_S14_bc11__testmultiplegenomes.RAST.CDS.3279 or Shewanella_baltica_S14_bc11__testmultiplegenomes.RAST.CDS.891) or (Shewanella_baltica_S14_bc11__testmultiplegenomes.RAST.CDS.2042 or Shewanella_baltica_S14_bc11__testmultiplegenomes.RAST.CDS.2535) or Shewanella_baltica_S14_bc11__testmultiplegenomes.RAST.CDS.3740

118. methionyl aminopeptidase (R_rxn12636)
   H2O + H+ + metala <-> L-Methionine + L-Alanine  (cytosol)
   Genes: Shewanella_baltica_S14_bc11__testmultiplegenomes.RAST.CDS.3072 or (Shewanella_baltica_S14_bc11__testmultiplegenomes.RAST.CDS.2535 or Shewanella_baltica_S14_bc11__testmultiplegenomes.RAST.CDS.2042) or (Shewanella_baltica_S14_bc11__testmultiplegenomes.RAST.CDS.2492 or Shewanella_baltica_S14_bc11__testmultiplegenomes.RAST.CDS.927) or (Shewanella_baltica_S14_bc11__testmultiplegenomes.RAST.CDS.891 or Shewanella_baltica_S14_bc11__testmultiplegenomes.RAST.CDS.3279) or (Shewanella_baltica_S14_bc11__testmultiplegenomes.RAST.CDS.2535 or Shewanella_baltica_S14_bc11__testmultiplegenomes.RAST.CDS.2042) or Shewanella_baltica_S14_bc11__testmultiplegenomes.RAST.CDS.3740

119. RXN0 6976c (R_rxn12639), EC 3.4.13.18
   H2O + alagln <-> L-Glutamine + L-Alanine  (cytosol)
   Genes: Shewanella_baltica_S14_bc11__testmultiplegenomes.RAST.CDS.3072 or (Shewanella_baltica_S14_bc11__testmultiplegenomes.RAST.CDS.2042 or Shewanella_baltica_S14_bc11__testmultiplegenomes.RAST.CDS.2535) or (Shewanella_baltica_S14_bc11__testmultiplegenomes.RAST.CDS.2492 or Shewanella_baltica_S14_bc11__testmultiplegenomes.RAST.CDS.927) or (Shewanella_baltica_S14_bc11__testmultiplegenomes.RAST.CDS.891 or Shewanella_baltica_S14_bc11__testmultiplegenomes.RAST.CDS.3279) or (Shewanella_baltica_S14_bc11__testmultiplegenomes.RAST.CDS.2042 or Shewanella_baltica_S14_bc11__testmultiplegenomes.RAST.CDS.2535) or Shewanella_baltica_S14_bc11__testmultiplegenomes.RAST.CDS.3740

120. RXN0 6977c (R_rxn12641), EC 3.4.13.18
   H2O + L-alanylglycine <-> L-Alanine + Glycine  (cytosol)
   Genes: Shewanella_baltica_S14_bc11__testmultiplegenomes.RAST.CDS.3072 or (Shewanella_baltica_S14_bc11__testmultiplegenomes.RAST.CDS.2535 or Shewanella_baltica_S14_bc11__testmultiplegenomes.RAST.CDS.2042) or (Shewanella_baltica_S14_bc11__testmultiplegenomes.RAST.CDS.927 or Shewanella_baltica_S14_bc11__testmultiplegenomes.RAST.CDS.2492) or (Shewanella_baltica_S14_bc11__testmultiplegenomes.RAST.CDS.891 or Shewanella_baltica_S14_bc11__testmultiplegenomes.RAST.CDS.3279) or (Shewanella_baltica_S14_bc11__testmultiplegenomes.RAST.CDS.2535 or Shewanella_baltica_S14_bc11__testmultiplegenomes.RAST.CDS.2042) or Shewanella_baltica_S14_bc11__testmultiplegenomes.RAST.CDS.3740

121. RXN0 6978c (R_rxn12642), EC 3.4.13.18
   H2O + L alaninylhistidine <-> L-Alanine + L-Histidine  (cytosol)
   Genes: Shewanella_baltica_S14_bc11__testmultiplegenomes.RAST.CDS.3072 or (Shewanella_baltica_S14_bc11__testmultiplegenomes.RAST.CDS.2042 or Shewanella_baltica_S14_bc11__testmultiplegenomes.RAST.CDS.2535) or (Shewanella_baltica_S14_bc11__testmultiplegenomes.RAST.CDS.927 or Shewanella_baltica_S14_bc11__testmultiplegenomes.RAST.CDS.2492) or (Shewanella_baltica_S14_bc11__testmultiplegenomes.RAST.CDS.891 or Shewanella_baltica_S14_bc11__testmultiplegenomes.RAST.CDS.3279) or (Shewanella_baltica_S14_bc11__testmultiplegenomes.RAST.CDS.2042 or Shewanella_baltica_S14_bc11__testmultiplegenomes.RAST.CDS.2535) or Shewanella_baltica_S14_bc11__testmultiplegenomes.RAST.CDS.3740

122. methionyl aminopeptidase (R_rxn12644)
   H2O + L alaninylthreonine <-> L-Alanine + L-Threonine  (cytosol)
   Genes: Shewanella_baltica_S14_bc11__testmultiplegenomes.RAST.CDS.3072 or (Shewanella_baltica_S14_bc11__testmultiplegenomes.RAST.CDS.2535 or Shewanella_baltica_S14_bc11__testmultiplegenomes.RAST.CDS.2042) or (Shewanella_baltica_S14_bc11__testmultiplegenomes.RAST.CDS.2492 or Shewanella_baltica_S14_bc11__testmultiplegenomes.RAST.CDS.927) or (Shewanella_baltica_S14_bc11__testmultiplegenomes.RAST.CDS.3279 or Shewanella_baltica_S14_bc11__testmultiplegenomes.RAST.CDS.891) or (Shewanella_baltica_S14_bc11__testmultiplegenomes.RAST.CDS.2535 or Shewanella_baltica_S14_bc11__testmultiplegenomes.RAST.CDS.2042) or Shewanella_baltica_S14_bc11__testmultiplegenomes.RAST.CDS.3740

123. RXN0 6974c (R_rxn12635), EC 3.4.13.18
   H2O + L Glycinylmethionine <-> L-Methionine + Glycine  (cytosol)
   Genes: Shewanella_baltica_S14_bc11__testmultiplegenomes.RAST.CDS.3072 or (Shewanella_baltica_S14_bc11__testmultiplegenomes.RAST.CDS.2535 or Shewanella_baltica_S14_bc11__testmultiplegenomes.RAST.CDS.2042) or (Shewanella_baltica_S14_bc11__testmultiplegenomes.RAST.CDS.927 or Shewanella_baltica_S14_bc11__testmultiplegenomes.RAST.CDS.2492) or (Shewanella_baltica_S14_bc11__testmultiplegenomes.RAST.CDS.891 or Shewanella_baltica_S14_bc11__testmultiplegenomes.RAST.CDS.3279) or (Shewanella_baltica_S14_bc11__testmultiplegenomes.RAST.CDS.2535 or Shewanella_baltica_S14_bc11__testmultiplegenomes.RAST.CDS.2042) or Shewanella_baltica_S14_bc11__testmultiplegenomes.RAST.CDS.3740

124. RXN0 6987c (R_rxn12637), EC 3.4.13.18
   H2O + glyasp <-> L-Aspartate + Glycine  (cytosol)
   Genes: Shewanella_baltica_S14_bc11__testmultiplegenomes.RAST.CDS.3072 or (Shewanella_baltica_S14_bc11__testmultiplegenomes.RAST.CDS.2535 or Shewanella_baltica_S14_bc11__testmultiplegenomes.RAST.CDS.2042) or (Shewanella_baltica_S14_bc11__testmultiplegenomes.RAST.CDS.2492 or Shewanella_baltica_S14_bc11__testmultiplegenomes.RAST.CDS.927) or (Shewanella_baltica_S14_bc11__testmultiplegenomes.RAST.CDS.891 or Shewanella_baltica_S14_bc11__testmultiplegenomes.RAST.CDS.3279) or (Shewanella_baltica_S14_bc11__testmultiplegenomes.RAST.CDS.2535 or Shewanella_baltica_S14_bc11__testmultiplegenomes.RAST.CDS.2042) or Shewanella_baltica_S14_bc11__testmultiplegenomes.RAST.CDS.3740

125. methionyl aminopeptidase (R_rxn12645)
   H2O + glyasn <-> Glycine + L-Asparagine  (cytosol)
   Genes: Shewanella_baltica_S14_bc11__testmultiplegenomes.RAST.CDS.3072 or (Shewanella_baltica_S14_bc11__testmultiplegenomes.RAST.CDS.2535 or Shewanella_baltica_S14_bc11__testmultiplegenomes.RAST.CDS.2042) or (Shewanella_baltica_S14_bc11__testmultiplegenomes.RAST.CDS.927 or Shewanella_baltica_S14_bc11__testmultiplegenomes.RAST.CDS.2492) or (Shewanella_baltica_S14_bc11__testmultiplegenomes.RAST.CDS.891 or Shewanella_baltica_S14_bc11__testmultiplegenomes.RAST.CDS.3279) or (Shewanella_baltica_S14_bc11__testmultiplegenomes.RAST.CDS.2535 or Shewanella_baltica_S14_bc11__testmultiplegenomes.RAST.CDS.2042) or Shewanella_baltica_S14_bc11__testmultiplegenomes.RAST.CDS.3740

126. RXN0 6983c (R_rxn12646), EC 3.4.13.18
   H2O + L glycinylglutamine <-> L-Glutamine + Glycine  (cytosol)
   Genes: Shewanella_baltica_S14_bc11__testmultiplegenomes.RAST.CDS.3072 or (Shewanella_baltica_S14_bc11__testmultiplegenomes.RAST.CDS.2042 or Shewanella_baltica_S14_bc11__testmultiplegenomes.RAST.CDS.2535) or (Shewanella_baltica_S14_bc11__testmultiplegenomes.RAST.CDS.927 or Shewanella_baltica_S14_bc11__testmultiplegenomes.RAST.CDS.2492) or (Shewanella_baltica_S14_bc11__testmultiplegenomes.RAST.CDS.891 or Shewanella_baltica_S14_bc11__testmultiplegenomes.RAST.CDS.3279) or (Shewanella_baltica_S14_bc11__testmultiplegenomes.RAST.CDS.2042 or Shewanella_baltica_S14_bc11__testmultiplegenomes.RAST.CDS.2535) or Shewanella_baltica_S14_bc11__testmultiplegenomes.RAST.CDS.3740

127. Gly Leu aminopeptidase (R_rxn12845), EC 3.4.11.2
   H2O + Glycylleucine <-> Glycine + L-Leucine  (cytosol)
   Genes: Shewanella_baltica_S14_bc11__testmultiplegenomes.RAST.CDS.3072 or (Shewanella_baltica_S14_bc11__testmultiplegenomes.RAST.CDS.2535 or Shewanella_baltica_S14_bc11__testmultiplegenomes.RAST.CDS.2042) or (Shewanella_baltica_S14_bc11__testmultiplegenomes.RAST.CDS.2492 or Shewanella_baltica_S14_bc11__testmultiplegenomes.RAST.CDS.927) or (Shewanella_baltica_S14_bc11__testmultiplegenomes.RAST.CDS.891 or Shewanella_baltica_S14_bc11__testmultiplegenomes.RAST.CDS.3279) or (Shewanella_baltica_S14_bc11__testmultiplegenomes.RAST.CDS.2042 or Shewanella_baltica_S14_bc11__testmultiplegenomes.RAST.CDS.2535) or Shewanella_baltica_S14_bc11__testmultiplegenomes.RAST.CDS.3740

128. Gly Phe aminopeptidase (R_rxn12846), EC 3.4.11.2
   H2O + Glycylphenylalanine <-> Glycine + L-Phenylalanine  (cytosol)
   Genes: Shewanella_baltica_S14_bc11__testmultiplegenomes.RAST.CDS.3072 or (Shewanella_baltica_S14_bc11__testmultiplegenomes.RAST.CDS.2535 or Shewanella_baltica_S14_bc11__testmultiplegenomes.RAST.CDS.2042) or (Shewanella_baltica_S14_bc11__testmultiplegenomes.RAST.CDS.927 or Shewanella_baltica_S14_bc11__testmultiplegenomes.RAST.CDS.2492) or (Shewanella_baltica_S14_bc11__testmultiplegenomes.RAST.CDS.3279 or Shewanella_baltica_S14_bc11__testmultiplegenomes.RAST.CDS.891) or (Shewanella_baltica_S14_bc11__testmultiplegenomes.RAST.CDS.2535 or Shewanella_baltica_S14_bc11__testmultiplegenomes.RAST.CDS.2042) or Shewanella_baltica_S14_bc11__testmultiplegenomes.RAST.CDS.3740

129. Gly Try aminopeptidase (R_rxn12847), EC 3.4.11.2
   H2O + glytyr <-> Glycine + L-Tyrosine  (cytosol)
   Genes: Shewanella_baltica_S14_bc11__testmultiplegenomes.RAST.CDS.3072 or (Shewanella_baltica_S14_bc11__testmultiplegenomes.RAST.CDS.2535 or Shewanella_baltica_S14_bc11__testmultiplegenomes.RAST.CDS.2042) or (Shewanella_baltica_S14_bc11__testmultiplegenomes.RAST.CDS.2492 or Shewanella_baltica_S14_bc11__testmultiplegenomes.RAST.CDS.927) or (Shewanella_baltica_S14_bc11__testmultiplegenomes.RAST.CDS.3279 or Shewanella_baltica_S14_bc11__testmultiplegenomes.RAST.CDS.891) or (Shewanella_baltica_S14_bc11__testmultiplegenomes.RAST.CDS.2535 or Shewanella_baltica_S14_bc11__testmultiplegenomes.RAST.CDS.2042) or Shewanella_baltica_S14_bc11__testmultiplegenomes.RAST.CDS.3740

130. L phenylalanine tetrahydrobiopterin oxygen oxidoreductase4 hydroxylating (R_rxn04989), EC 1.14.16.1
   O2 + L-Phenylalanine + Tetrahydrobiopterin -> L-Tyrosine + Tetrahydrobiopterin-4a-carbinolamine  (cytosol)
   Genes: Shewanella_baltica_S14_bc11__testmultiplegenomes.RAST.CDS.3035

131. 4a hydroxytetrahydrobiopterin hydro lyase (R_rxn03236), EC 4.2.1.96
   Tetrahydrobiopterin-4a-carbinolamine <-> H2O + 6,7-Dihydrobiopterin  (cytosol)
   Genes: Shewanella_baltica_S14_bc11__testmultiplegenomes.RAST.CDS.3034

132. L methionine thioredoxin disulfide S oxidoreductase L methionine R S oxide forming (R_rxn07439), EC 1.8.4.14
   H2O + L-Methionine + Oxidized thioredoxin <-> Reduced thioredoxin + L-methionine-R-sulfoxide  (cytosol)
   Genes: Shewanella_baltica_S14_bc11__testmultiplegenomes.RAST.CDS.2496

133. AMP sulfite thioredoxin disulfide oxidoreductaseadenosine 5 phosphosulfate forming (R_rxn05256), EC 1.8.4.10
   Adenosine 5'-phosphosulfate + Reduced thioredoxin -> H+ + AMP + Sulfite + Oxidized thioredoxin  (cytosol)
   Genes: Shewanella_baltica_S14_bc11__testmultiplegenomes.RAST.CDS.3660

134. peptide methionine thioredoxin disulfide S oxidoreductase (R_rxn07438), EC 1.8.4.12
   H2O + Oxidized thioredoxin + peptmet_L <-> Reduced thioredoxin + peptmetox_L  (cytosol)
   Genes: Shewanella_baltica_S14_bc11__testmultiplegenomes.RAST.CDS.2581

135. O3 acetyl L serine thiosulfate 2 amino 2 carboxyethyltransferase reducing L cysteine forming (R_rxn05733), EC 2.5.1.47, 2.5.1.49
   O-Acetyl-L-serine + Thiosulfate + Reduced thioredoxin -> H+ + Acetate + Sulfite + L-Cysteine + Oxidized thioredoxin  (cytosol)
   Genes: Shewanella_baltica_S14_bc11__testmultiplegenomes.RAST.CDS.1702

136. hydrogen peroxide reductase thioredoxin (R_rxn09296), EC 1.11.1.-
   Hydrogen peroxide + Reduced thioredoxin -> 2 H2O + Oxidized thioredoxin  (cytosol)
   Genes: Shewanella_baltica_S14_bc11__testmultiplegenomes.RAST.CDS.1820

137. fumarate reductase (R_rxn08528), EC 1.3.99.1
   Fumarate + 2-Demethylmenaquinol 8 <-> Succinate + 2-Demethylmenaquinone 8  (cytosol)
   Genes: Shewanella_baltica_S14_bc11__testmultiplegenomes.RAST.CDS.1918 and Shewanella_baltica_S14_bc11__testmultiplegenomes.RAST.CDS.1919

138. quinone reductase (R_rxn08976), EC 1.6.5.2, 1.6.5.3
   H+ + Nicotinamide adenine dinucleotide - reduced + 2-Demethylmenaquinone 8 -> Nicotinamide adenine dinucleotide + 2-Demethylmenaquinol 8  (cytosol)
   Genes: Shewanella_baltica_S14_bc11__testmultiplegenomes.RAST.CDS.3424

139. protoporphyrinogen oxidase anaerobic (R_rxn09180), EC 1.3.3.4
   3 Fumarate + Protoporphyrinogen IX <-> Protoporphyrin + 3 Succinate  (cytosol)
   Genes: Shewanella_baltica_S14_bc11__testmultiplegenomes.RAST.CDS.23 or Shewanella_baltica_S14_bc11__testmultiplegenomes.RAST.CDS.3642 or Shewanella_baltica_S14_bc11__testmultiplegenomes.RAST.CDS.25

140. Glycerophosphodiester phosphodiesterase Glycerophosphoserine (R_rxn08668), EC 3.1.4.46
   H2O + Glycerophosphoserine <-> H+ + L-Serine + Glycerol 3-phosphate  (cytosol)
   Genes: Shewanella_baltica_S14_bc11__testmultiplegenomes.RAST.CDS.737 or Shewanella_baltica_S14_bc11__testmultiplegenomes.RAST.CDS.99 or Shewanella_baltica_S14_bc11__testmultiplegenomes.RAST.CDS.578

141. Lysophospholipase L1 2 acylglycerophosphotidate n C14 0 periplasm (R_rxn08797), EC 3.1.1.5
   H2O + 1-tetradecanoyl-sn-glycerol 3-phosphate <-> H+ + Glycerol 3-phosphate + Tetradecanoate (n-C14:0)  (cytosol)
   Genes: Shewanella_baltica_S14_bc11__testmultiplegenomes.RAST.CDS.994 or Shewanella_baltica_S14_bc11__testmultiplegenomes.RAST.CDS.4606

142. Lysophospholipase L2 2 acylglycerophosphotidate n C14 0 (R_rxn08818), EC 3.1.1.5
   H2O + 2-tetradecanoyl-sn-glycerol 3-phosphate <-> 2 H+ + Glycerol 3-phosphate + Tetradecanoate (n-C14:0)  (cytosol)
   Genes: Shewanella_baltica_S14_bc11__testmultiplegenomes.RAST.CDS.994 or Shewanella_baltica_S14_bc11__testmultiplegenomes.RAST.CDS.4606

143. Lysophospholipase L2 2 acylglycerophosphotidate n C16 0 (R_rxn08820), EC 3.1.1.5
   H2O + 2-hexadecanoyl-sn-glycerol 3-phosphate <-> 2 H+ + Glycerol 3-phosphate + Hexadecanoate (n-C16:0)  (cytosol)
   Genes: Shewanella_baltica_S14_bc11__testmultiplegenomes.RAST.CDS.994 or Shewanella_baltica_S14_bc11__testmultiplegenomes.RAST.CDS.4606

144. Lysophospholipase L2 2 acylglycerophosphotidate n C16 1 (R_rxn08821), EC 3.1.1.5
   H2O + 2-hexadec-9-enoyl-sn-glycerol 3-phosphate <-> 2 H+ + Glycerol 3-phosphate + Hexadecenoate (n-C16:1)  (cytosol)
   Genes: Shewanella_baltica_S14_bc11__testmultiplegenomes.RAST.CDS.994 or Shewanella_baltica_S14_bc11__testmultiplegenomes.RAST.CDS.4606

145. Lysophospholipase L2 2 acylglycerophosphotidate n C18 0 (R_rxn08822), EC 3.1.1.5
   H2O + 2-octadecanoyl-sn-glycerol 3-phosphate <-> 2 H+ + Glycerol 3-phosphate + Octadecanoate (n-C18:0)  (cytosol)
   Genes: Shewanella_baltica_S14_bc11__testmultiplegenomes.RAST.CDS.994 or Shewanella_baltica_S14_bc11__testmultiplegenomes.RAST.CDS.4606

146. Lysophospholipase L2 2 acylglycerophosphotidate n C18 1 (R_rxn08823), EC 3.1.1.5
   H2O + 2-octadec-11-enoyl-sn-glycerol 3-phosphate <-> 2 H+ + Glycerol 3-phosphate + Octadecenoate (n-C18:1)  (cytosol)
   Genes: Shewanella_baltica_S14_bc11__testmultiplegenomes.RAST.CDS.994 or Shewanella_baltica_S14_bc11__testmultiplegenomes.RAST.CDS.4606

147. Phosphatidylglycerol synthase n C12 0 (R_rxn09108), EC 2.7.8.5
   Glycerol 3-phosphate + CDP-1,2-didodecanoylglycerol <-> CMP + Phosphatidylglycerophosphate (didodecanoyl, n-C12:0)  (cytosol)
   Genes: Shewanella_baltica_S14_bc11__testmultiplegenomes.RAST.CDS.1811

148. phosphatidylglycerol phosphate phosphatase periplasm n C14 0 (R_rxn09101), EC 3.1.3.27
   H2O + Phosphatidylglycerophosphate (didodecanoyl, n-C12:0) -> H+ + Phosphate + Phosphatidylglycerol (didodecanoyl, n-C12:0)  (cytosol)
   Genes: Shewanella_baltica_S14_bc11__testmultiplegenomes.RAST.CDS.1174 or Shewanella_baltica_S14_bc11__testmultiplegenomes.RAST.CDS.372

149. Phosphatidylglycerol synthase n C14 0 (R_rxn09109), EC 2.7.8.5
   Glycerol 3-phosphate + CDP-1,2-ditetradecanoylglycerol <-> CMP + Phosphatidylglycerophosphate (ditetradecanoyl, n-C14:0)  (cytosol)
   Genes: Shewanella_baltica_S14_bc11__testmultiplegenomes.RAST.CDS.1811

150. phosphatidylglycerol phosphate phosphatase periplasm n C14 0 (R_rxn09102), EC 3.1.3.27
   H2O + Phosphatidylglycerophosphate (ditetradecanoyl, n-C14:0) -> H+ + Phosphate + Phosphatidylglycerol (ditetradecanoyl, n-C14:0)  (cytosol)
   Genes: Shewanella_baltica_S14_bc11__testmultiplegenomes.RAST.CDS.1174 or Shewanella_baltica_S14_bc11__testmultiplegenomes.RAST.CDS.372

151. Phosphatidylglycerol synthase n C14 1 (R_rxn09110), EC 2.7.8.5
   Glycerol 3-phosphate + CDP-1,2-ditetradec-7-enoylglycerol <-> CMP + Phosphatidylglycerophosphate (ditetradec-7-enoyl, n-C14:1)  (cytosol)
   Genes: Shewanella_baltica_S14_bc11__testmultiplegenomes.RAST.CDS.1811

152. phosphatidylglycerol phosphate phosphatase periplasm n C14 1 (R_rxn09103), EC 3.1.3.27
   H2O + Phosphatidylglycerophosphate (ditetradec-7-enoyl, n-C14:1) -> H+ + Phosphate + Phosphatidylglycerol (ditetradec-7-enoyl, n-C14:1)  (cytosol)
   Genes: Shewanella_baltica_S14_bc11__testmultiplegenomes.RAST.CDS.1174 or Shewanella_baltica_S14_bc11__testmultiplegenomes.RAST.CDS.372

153. Phosphatidylglycerol synthase n C16 0 (R_rxn09111), EC 2.7.8.5
   Glycerol 3-phosphate + CDP-1,2-dihexadecanoylglycerol <-> CMP + Phosphatidylglycerophosphate (dihexadecanoyl, n-C16:0)  (cytosol)
   Genes: Shewanella_baltica_S14_bc11__testmultiplegenomes.RAST.CDS.1811

154. phosphatidylglycerol phosphate phosphatase periplasm n C16 0 (R_rxn09104), EC 3.1.3.27
   H2O + Phosphatidylglycerophosphate (dihexadecanoyl, n-C16:0) -> H+ + Phosphate + Phosphatidylglycerol (dihexadecanoyl, n-C16:0)  (cytosol)
   Genes: Shewanella_baltica_S14_bc11__testmultiplegenomes.RAST.CDS.1174 or Shewanella_baltica_S14_bc11__testmultiplegenomes.RAST.CDS.372

155. apolipoprotein N acyltransferase phosphatidylglycerol periplasm (R_rxn08120)
   Phosphatidylglycerol (dihexadecanoyl, n-C16:0) + alipp <-> H+ + 2-Acyl-sn-glycero-3-phosphoglycerol (n-C16:0) + lipp  (cytosol)
   Genes: Shewanella_baltica_S14_bc11__testmultiplegenomes.RAST.CDS.1068

156. 2 acyl glycerophospho glycerol acyltransferase n C16 0 (R_rxn07963), EC 2.3.1.40
   ATP + Hexadecanoate (n-C16:0) + 2-Acyl-sn-glycero-3-phosphoglycerol (n-C16:0) -> H+ + Diphosphate + AMP + Phosphatidylglycerol (dihexadecanoyl, n-C16:0)  (cytosol)
   Genes: Shewanella_baltica_S14_bc11__testmultiplegenomes.RAST.CDS.185

157. Lysophospholipase L2 2 acylglycerophosphoglycerol n C16 0 (R_rxn08848), EC 3.1.1.5
   H2O + 2-Acyl-sn-glycero-3-phosphoglycerol (n-C16:0) <-> H+ + Hexadecanoate (n-C16:0) + Glycerophosphoglycerol  (cytosol)
   Genes: Shewanella_baltica_S14_bc11__testmultiplegenomes.RAST.CDS.994 or Shewanella_baltica_S14_bc11__testmultiplegenomes.RAST.CDS.4606

158. Lysophospholipase L1 2 acylglycerophosphoglycerol n C14 0 periplasm (R_rxn08811), EC 3.1.1.5
   H2O + 1-Acyl-sn-glycero-3-phosphoglycerol (n-C14:0) <-> H+ + Tetradecanoate (n-C14:0) + Glycerophosphoglycerol  (cytosol)
   Genes: Shewanella_baltica_S14_bc11__testmultiplegenomes.RAST.CDS.994 or Shewanella_baltica_S14_bc11__testmultiplegenomes.RAST.CDS.4606

159. Lysophospholipase L1 2 acylglycerophosphoglycerol n C14 1 periplasm (R_rxn08812), EC 3.1.1.5
   H2O + 1-Acyl-sn-glycero-3-phosphoglycerol (n-C14:1) <-> H+ + Tetradecenoate (n-C14:1) + Glycerophosphoglycerol  (cytosol)
   Genes: Shewanella_baltica_S14_bc11__testmultiplegenomes.RAST.CDS.994 or Shewanella_baltica_S14_bc11__testmultiplegenomes.RAST.CDS.4606

160. Lysophospholipase L1 2 acylglycerophosphoglycerol n C16 0 periplasm (R_rxn08813), EC 3.1.1.5
   H2O + 1-Acyl-sn-glycero-3-phosphoglycerol (n-C16:0) <-> H+ + Hexadecanoate (n-C16:0) + Glycerophosphoglycerol  (cytosol)
   Genes: Shewanella_baltica_S14_bc11__testmultiplegenomes.RAST.CDS.994 or Shewanella_baltica_S14_bc11__testmultiplegenomes.RAST.CDS.4606

161. Lysophospholipase L1 2 acylglycerophosphoglycerol n C16 1 periplasm (R_rxn08814), EC 3.1.1.5
   H2O + 1-Acyl-sn-glycero-3-phosphoglycerol (n-C16:1) <-> H+ + Hexadecenoate (n-C16:1) + Glycerophosphoglycerol  (cytosol)
   Genes: Shewanella_baltica_S14_bc11__testmultiplegenomes.RAST.CDS.994 or Shewanella_baltica_S14_bc11__testmultiplegenomes.RAST.CDS.4606

162. Lysophospholipase L1 2 acylglycerophosphoglycerol n C18 0 periplasm (R_rxn08815), EC 3.1.1.5
   H2O + 1-Acyl-sn-glycero-3-phosphoglycerol (n-C18:0) <-> H+ + Octadecanoate (n-C18:0) + Glycerophosphoglycerol  (cytosol)
   Genes: Shewanella_baltica_S14_bc11__testmultiplegenomes.RAST.CDS.994 or Shewanella_baltica_S14_bc11__testmultiplegenomes.RAST.CDS.4606

163. Lysophospholipase L1 2 acylglycerophosphoglycerol n C18 1 periplasm (R_rxn08816), EC 3.1.1.5
   H2O + 1-Acyl-sn-glycero-3-phosphoglycerol (n-C18:1) <-> H+ + Octadecenoate (n-C18:1) + Glycerophosphoglycerol  (cytosol)
   Genes: Shewanella_baltica_S14_bc11__testmultiplegenomes.RAST.CDS.994 or Shewanella_baltica_S14_bc11__testmultiplegenomes.RAST.CDS.4606

164. Lysophospholipase L2 2 acylglycerophosphoglycerol n C14 0 (R_rxn08846), EC 3.1.1.5
   H2O + 2-Acyl-sn-glycero-3-phosphoglycerol (n-C14:0) <-> H+ + Tetradecanoate (n-C14:0) + Glycerophosphoglycerol  (cytosol)
   Genes: Shewanella_baltica_S14_bc11__testmultiplegenomes.RAST.CDS.994 or Shewanella_baltica_S14_bc11__testmultiplegenomes.RAST.CDS.4606

165. Lysophospholipase L2 2 acylglycerophosphoglycerol n C16 1 (R_rxn08849), EC 3.1.1.5
   H2O + 2-Acyl-sn-glycero-3-phosphoglycerol (n-C16:1) <-> H+ + Hexadecenoate (n-C16:1) + Glycerophosphoglycerol  (cytosol)
   Genes: Shewanella_baltica_S14_bc11__testmultiplegenomes.RAST.CDS.994 or Shewanella_baltica_S14_bc11__testmultiplegenomes.RAST.CDS.4606

166. Lysophospholipase L2 2 acylglycerophosphoglycerol n C18 0 (R_rxn08850), EC 3.1.1.5
   H2O + 2-Acyl-sn-glycero-3-phosphoglycerol (n-C18:0) <-> H+ + Octadecanoate (n-C18:0) + Glycerophosphoglycerol  (cytosol)
   Genes: Shewanella_baltica_S14_bc11__testmultiplegenomes.RAST.CDS.994 or Shewanella_baltica_S14_bc11__testmultiplegenomes.RAST.CDS.4606

167. Lysophospholipase L2 2 acylglycerophosphoglycerol n C18 1 (R_rxn08851), EC 3.1.1.5
   H2O + 2-Acyl-sn-glycero-3-phosphoglycerol (n-C18:1) <-> H+ + Octadecenoate (n-C18:1) + Glycerophosphoglycerol  (cytosol)
   Genes: Shewanella_baltica_S14_bc11__testmultiplegenomes.RAST.CDS.994 or Shewanella_baltica_S14_bc11__testmultiplegenomes.RAST.CDS.4606

168. 2 acyl glycerophospho ethanolamine acyltransferase n C18 1 (R_rxn07952), EC 2.3.1.40
   ATP + Octadecenoate (n-C18:1) + 2-Acyl-sn-glycero-3-phosphoethanolamine (n-C18:1) -> H+ + Diphosphate + AMP + Phosphatidylethanolamine (dioctadec-11-enoyl, n-C18:1)  (cytosol)
   Genes: Shewanella_baltica_S14_bc11__testmultiplegenomes.RAST.CDS.185

169. 2 acyl glycerophospho glycerol acyltransferase n C18 1 (R_rxn07966), EC 2.3.1.40
   ATP + Octadecenoate (n-C18:1) + 2-Acyl-sn-glycero-3-phosphoglycerol (n-C18:1) -> H+ + Diphosphate + AMP + Phosphatidylglycerol (dioctadec-11-enoyl, n-C18:1)  (cytosol)
   Genes: Shewanella_baltica_S14_bc11__testmultiplegenomes.RAST.CDS.185

170. Lysophospholipase L2 2 acylglycerophosphoethanolamine n C18 1 (R_rxn08844), EC 3.1.1.5
   H2O + 2-Acyl-sn-glycero-3-phosphoethanolamine (n-C18:1) <-> H+ + Sn-Glycero-3-phosphoethanolamine + Octadecenoate (n-C18:1)  (cytosol)
   Genes: Shewanella_baltica_S14_bc11__testmultiplegenomes.RAST.CDS.994 or Shewanella_baltica_S14_bc11__testmultiplegenomes.RAST.CDS.4606

171. Lysophospholipase L1 2 acylglycerophosphoethanolamine n C14 0 periplasm (R_rxn08804), EC 3.1.1.5
   H2O + 1-Acyl-sn-glycero-3-phosphoethanolamine (n-C14:0) <-> H+ + Sn-Glycero-3-phosphoethanolamine + Tetradecanoate (n-C14:0)  (cytosol)
   Genes: Shewanella_baltica_S14_bc11__testmultiplegenomes.RAST.CDS.994 or Shewanella_baltica_S14_bc11__testmultiplegenomes.RAST.CDS.4606

172. Lysophospholipase L1 2 acylglycerophosphoethanolamine n C14 1 periplasm (R_rxn08805), EC 3.1.1.5
   H2O + 1-Acyl-sn-glycero-3-phosphoethanolamine (n-C14:1) <-> H+ + Sn-Glycero-3-phosphoethanolamine + Tetradecenoate (n-C14:1)  (cytosol)
   Genes: Shewanella_baltica_S14_bc11__testmultiplegenomes.RAST.CDS.994 or Shewanella_baltica_S14_bc11__testmultiplegenomes.RAST.CDS.4606

173. Lysophospholipase L1 2 acylglycerophosphoethanolamine n C16 0 periplasm (R_rxn08806), EC 3.1.1.5
   H2O + 1-Acyl-sn-glycero-3-phosphoethanolamine (n-C16:0) <-> H+ + Hexadecanoate (n-C16:0) + Sn-Glycero-3-phosphoethanolamine  (cytosol)
   Genes: Shewanella_baltica_S14_bc11__testmultiplegenomes.RAST.CDS.994 or Shewanella_baltica_S14_bc11__testmultiplegenomes.RAST.CDS.4606

174. Lysophospholipase L1 2 acylglycerophosphoethanolamine n C16 1 periplasm (R_rxn08807), EC 3.1.1.5
   H2O + 1-Acyl-sn-glycero-3-phosphoethanolamine (n-C16:1) <-> H+ + Sn-Glycero-3-phosphoethanolamine + Hexadecenoate (n-C16:1)  (cytosol)
   Genes: Shewanella_baltica_S14_bc11__testmultiplegenomes.RAST.CDS.994 or Shewanella_baltica_S14_bc11__testmultiplegenomes.RAST.CDS.4606

175. Lysophospholipase L2 2 acylglycerophosphoethanolamine n C14 0 (R_rxn08839), EC 3.1.1.5
   H2O + 2-Acyl-sn-glycero-3-phosphoethanolamine (n-C14:0) <-> H+ + Sn-Glycero-3-phosphoethanolamine + Tetradecanoate (n-C14:0)  (cytosol)
   Genes: Shewanella_baltica_S14_bc11__testmultiplegenomes.RAST.CDS.994 or Shewanella_baltica_S14_bc11__testmultiplegenomes.RAST.CDS.4606

176. Lysophospholipase L2 2 acylglycerophosphoethanolamine n C16 0 (R_rxn08841), EC 3.1.1.5
   H2O + 2-Acyl-sn-glycero-3-phosphoethanolamine (n-C16:0) <-> H+ + Hexadecanoate (n-C16:0) + Sn-Glycero-3-phosphoethanolamine  (cytosol)
   Genes: Shewanella_baltica_S14_bc11__testmultiplegenomes.RAST.CDS.994 or Shewanella_baltica_S14_bc11__testmultiplegenomes.RAST.CDS.4606

177. Lysophospholipase L2 2 acylglycerophosphoethanolamine n C16 1 (R_rxn08842), EC 3.1.1.5
   H2O + 2-Acyl-sn-glycero-3-phosphoethanolamine (n-C16:1) <-> H+ + Sn-Glycero-3-phosphoethanolamine + Hexadecenoate (n-C16:1)  (cytosol)
   Genes: Shewanella_baltica_S14_bc11__testmultiplegenomes.RAST.CDS.994 or Shewanella_baltica_S14_bc11__testmultiplegenomes.RAST.CDS.4606

178. Lysophospholipase L2 2 acylglycerophosphoethanolamine n C18 0 (R_rxn08843), EC 3.1.1.5
   H2O + 2-Acyl-sn-glycero-3-phosphoethanolamine (n-C18:0) <-> H+ + Sn-Glycero-3-phosphoethanolamine + Octadecanoate (n-C18:0)  (cytosol)
   Genes: Shewanella_baltica_S14_bc11__testmultiplegenomes.RAST.CDS.994 or Shewanella_baltica_S14_bc11__testmultiplegenomes.RAST.CDS.4606

179. 2 acyl glycerophospho ethanolamine acyltransferase n C18 0 (R_rxn07951), EC 2.3.1.40
   ATP + Octadecanoate (n-C18:0) + 2-Acyl-sn-glycero-3-phosphoethanolamine (n-C18:0) -> H+ + Diphosphate + AMP + Phosphatidylethanolamine (dioctadecanoyl, n-C18:0)  (cytosol)
   Genes: Shewanella_baltica_S14_bc11__testmultiplegenomes.RAST.CDS.185

180. 2 acyl glycerophospho glycerol acyltransferase n C18 0 (R_rxn07965), EC 2.3.1.40
   ATP + Octadecanoate (n-C18:0) + 2-Acyl-sn-glycero-3-phosphoglycerol (n-C18:0) -> H+ + Diphosphate + AMP + Phosphatidylglycerol (dioctadecanoyl, n-C18:0)  (cytosol)
   Genes: Shewanella_baltica_S14_bc11__testmultiplegenomes.RAST.CDS.185

181. Phospholipase A1 phosphatidate n C18 0 periplasm (R_rxn09128), EC 3.1.1.32
   H2O + 1,2-dioctadecanoyl-sn-glycerol 3-phosphate <-> H+ + Octadecanoate (n-C18:0) + 2-octadecanoyl-sn-glycerol 3-phosphate  (cytosol)
   Genes: Shewanella_baltica_S14_bc11__testmultiplegenomes.RAST.CDS.3655

182. 2 acyl glycerophospho glycerol acyltransferase n C16 1 (R_rxn07964), EC 2.3.1.40
   ATP + Hexadecenoate (n-C16:1) + 2-Acyl-sn-glycero-3-phosphoglycerol (n-C16:1) -> H+ + Diphosphate + AMP + Phosphatidylglycerol (dihexadec-9-enoyl, n-C16:1)  (cytosol)
   Genes: Shewanella_baltica_S14_bc11__testmultiplegenomes.RAST.CDS.185

183. fatty acid CoA ligase hexadecenoate peroxisomal (R_rxn09450)
   ATP + Coenzyme A + Hexadecenoate (n-C16:1) -> Diphosphate + AMP + Hexadecenoyl-CoA (n-C16:1CoA)  (cytosol)
   Genes: Shewanella_baltica_S14_bc11__testmultiplegenomes.RAST.CDS.82 or Shewanella_baltica_S14_bc11__testmultiplegenomes.RAST.CDS.1761 or Shewanella_baltica_S14_bc11__testmultiplegenomes.RAST.CDS.2574 or Shewanella_baltica_S14_bc11__testmultiplegenomes.RAST.CDS.3538 or Shewanella_baltica_S14_bc11__testmultiplegenomes.RAST.CDS.4224

184. 2 acyl glycerophospho ethanolamine acyltransferase n C16 0 (R_rxn07949), EC 2.3.1.40
   ATP + Hexadecanoate (n-C16:0) + 2-Acyl-sn-glycero-3-phosphoethanolamine (n-C16:0) -> H+ + Diphosphate + AMP + Phosphatidylethanolamine (dihexadecanoyl, n-C16:0)  (cytosol)
   Genes: Shewanella_baltica_S14_bc11__testmultiplegenomes.RAST.CDS.185

185. apolipoprotein N acyltransferase phosphatidylethanolamine periplasm (R_rxn08119)
   Phosphatidylethanolamine (dihexadecanoyl, n-C16:0) + alipp <-> H+ + 2-Acyl-sn-glycero-3-phosphoethanolamine (n-C16:0) + lipp  (cytosol)
   Genes: Shewanella_baltica_S14_bc11__testmultiplegenomes.RAST.CDS.1068

186. 2 acyl glycerophospho ethanolamine acyltransferase n C14 1 (R_rxn07948), EC 2.3.1.40
   ATP + Tetradecenoate (n-C14:1) + 2-Acyl-sn-glycero-3-phosphoethanolamine (n-C14:1) -> H+ + Diphosphate + AMP + Phosphatidylethanolamine (ditetradec-7-enoyl, n-C14:1)  (cytosol)
   Genes: Shewanella_baltica_S14_bc11__testmultiplegenomes.RAST.CDS.185

187. fatty acid CoA ligase octadecenoate (R_rxn09448)
   ATP + Coenzyme A + Octadecenoate (n-C18:1) -> Diphosphate + AMP + Octadecenoyl-CoA (n-C18:1CoA)  (cytosol)
   Genes: Shewanella_baltica_S14_bc11__testmultiplegenomes.RAST.CDS.3538 or Shewanella_baltica_S14_bc11__testmultiplegenomes.RAST.CDS.82 or Shewanella_baltica_S14_bc11__testmultiplegenomes.RAST.CDS.2574 or Shewanella_baltica_S14_bc11__testmultiplegenomes.RAST.CDS.1761 or Shewanella_baltica_S14_bc11__testmultiplegenomes.RAST.CDS.4224

188. Phosphatidylglycerol synthase n C16 1 (R_rxn09112), EC 2.7.8.5
   Glycerol 3-phosphate + CDP-1,2-dihexadec-9-enoylglycerol <-> CMP + Phosphatidylglycerophosphate (dihexadec-9-enoyl, n-C16:1)  (cytosol)
   Genes: Shewanella_baltica_S14_bc11__testmultiplegenomes.RAST.CDS.1811

189. phosphatidylglycerol phosphate phosphatase periplasm n C16 1 (R_rxn09105), EC 3.1.3.27
   H2O + Phosphatidylglycerophosphate (dihexadec-9-enoyl, n-C16:1) -> H+ + Phosphate + Phosphatidylglycerol (dihexadec-9-enoyl, n-C16:1)  (cytosol)
   Genes: Shewanella_baltica_S14_bc11__testmultiplegenomes.RAST.CDS.1174 or Shewanella_baltica_S14_bc11__testmultiplegenomes.RAST.CDS.372

190. Phosphatidylglycerol synthase n C18 0 (R_rxn09113), EC 2.7.8.5
   Glycerol 3-phosphate + CDP-1,2-dioctadecanoylglycerol <-> CMP + Phosphatidylglycerophosphate (dioctadecanoyl, n-C18:0)  (cytosol)
   Genes: Shewanella_baltica_S14_bc11__testmultiplegenomes.RAST.CDS.1811

191. phosphatidylglycerol phosphate phosphatase periplasm n C18 0 (R_rxn09106), EC 3.1.3.27
   H2O + Phosphatidylglycerophosphate (dioctadecanoyl, n-C18:0) -> H+ + Phosphate + Phosphatidylglycerol (dioctadecanoyl, n-C18:0)  (cytosol)
   Genes: Shewanella_baltica_S14_bc11__testmultiplegenomes.RAST.CDS.1174 or Shewanella_baltica_S14_bc11__testmultiplegenomes.RAST.CDS.372

192. glycerol 3 phosphate acyl coa acyltransferase 16 0 (R_rxn10202), EC 2.3.1.15
   H+ + Glycerol 3-phosphate + Palmitoyl-CoA (n-C16:0CoA) -> Coenzyme A + 1-hexadecanoyl-sn-glycerol 3-phosphate  (cytosol)
   Genes: Shewanella_baltica_S14_bc11__testmultiplegenomes.RAST.CDS.4443

193. myristoyl glycerol 3 phosphate O acyltransferase (R_rxn10203), EC 2.3.1.15
   Glycerol 3-phosphate + Tetradecanoyl-CoA (n-C14:0CoA) -> Coenzyme A + 1-tetradecanoyl-sn-glycerol 3-phosphate  (cytosol)
   Genes: Shewanella_baltica_S14_bc11__testmultiplegenomes.RAST.CDS.4443

194. isoheptadecanoyl CDPdiacylglycerol sn glycerol 3 phosphate 3 phosphatidyltransferase (R_rxn10259), EC 2.7.8.5
   Glycerol 3-phosphate + cdpdihpdecg <-> CMP + pgpi17  (cytosol)
   Genes: Shewanella_baltica_S14_bc11__testmultiplegenomes.RAST.CDS.1811

195. isoheptadecanoyl Phosphatidylglycerophosphate phosphohydrolase (R_rxn10265), EC 3.1.3.27
   H2O + pgpi17 -> H+ + Phosphate + pgi17  (cytosol)
   Genes: Shewanella_baltica_S14_bc11__testmultiplegenomes.RAST.CDS.1174 or Shewanella_baltica_S14_bc11__testmultiplegenomes.RAST.CDS.372

196. anteisoheptadecanoyl CDPdiacylglycerol sn glycerol 3 phosphate 3 phosphatidyltransferase (R_rxn10260), EC 2.7.8.5
   Glycerol 3-phosphate + cdpdaihpdecg <-> CMP + pgpai17  (cytosol)
   Genes: Shewanella_baltica_S14_bc11__testmultiplegenomes.RAST.CDS.1811

197. anteisoheptadecanoyl Phosphatidylglycerophosphate phosphohydrolase (R_rxn10266), EC 3.1.3.27
   H2O + pgpai17 -> H+ + Phosphate + pgai17  (cytosol)
   Genes: Shewanella_baltica_S14_bc11__testmultiplegenomes.RAST.CDS.1174 or Shewanella_baltica_S14_bc11__testmultiplegenomes.RAST.CDS.372

198. isotetradecanoyl CDPdiacylglycerol sn glycerol 3 phosphate 3 phosphatidyltransferase (R_rxn10261), EC 2.7.8.5
   Glycerol 3-phosphate + cdpditdecg <-> CMP + pgpi14  (cytosol)
   Genes: Shewanella_baltica_S14_bc11__testmultiplegenomes.RAST.CDS.1811

199. isotetradecanoyl Phosphatidylglycerophosphate phosphohydrolase (R_rxn10267), EC 3.1.3.27
   H2O + pgpi14 -> H+ + Phosphate + pgi14  (cytosol)
   Genes: Shewanella_baltica_S14_bc11__testmultiplegenomes.RAST.CDS.1174 or Shewanella_baltica_S14_bc11__testmultiplegenomes.RAST.CDS.372

200. isopentadecanoyl CDPdiacylglycerol sn glycerol 3 phosphate 3 phosphatidyltransferase (R_rxn10262), EC 2.7.8.5
   Glycerol 3-phosphate + cdpdipdecg <-> CMP + pgpi15  (cytosol)
   Genes: Shewanella_baltica_S14_bc11__testmultiplegenomes.RAST.CDS.1811

201. isopentadecanoyl Phosphatidylglycerophosphate phosphohydrolase (R_rxn10268), EC 3.1.3.27
   H2O + pgpi15 -> H+ + Phosphate + pgi15  (cytosol)
   Genes: Shewanella_baltica_S14_bc11__testmultiplegenomes.RAST.CDS.1174 or Shewanella_baltica_S14_bc11__testmultiplegenomes.RAST.CDS.372

202. anteisopentadecanoyl CDPdiacylglycerol sn glycerol 3 phosphate 3 phosphatidyltransferase (R_rxn10263), EC 2.7.8.5
   Glycerol 3-phosphate + cdpdaipdecg <-> CMP + pgpai15  (cytosol)
   Genes: Shewanella_baltica_S14_bc11__testmultiplegenomes.RAST.CDS.1811

203. anteisopentadecanoyl Phosphatidylglycerophosphate phosphohydrolase (R_rxn10269), EC 3.1.3.27
   H2O + pgpai15 -> H+ + Phosphate + pgai15  (cytosol)
   Genes: Shewanella_baltica_S14_bc11__testmultiplegenomes.RAST.CDS.1174 or Shewanella_baltica_S14_bc11__testmultiplegenomes.RAST.CDS.372